NT5024 (franciscozorrilla/melanie_screen_GEMs): Valine, leucine, and isoleucine metabolism
Organism: an organism or community that the file does not name
14 reactions and 11 genes.
The model file names no subsystems; reactions are grouped by the subsystem or pathway that their identifiers have in BiGG, VMH, KEGG or MetaCyc, so a group may be only a fragment of its pathway.

1. 2-aceto-2-hydroxybutanoate synthase (ACHBS), EC 2.2.1.6
   2-Oxobutanoate + H+ + Pyruvate → (S)-2-Aceto-2-hydroxybutanoate + CO2  (cytosol)
   Genes: NZ_CP089331_1_1469 or NZ_CP089331_1_1725 or NZ_CP089331_1_1726 or (NZ_CP089331_1_1469 and NZ_CP089331_1_1726) or (NZ_CP089331_1_1725 and NZ_CP089331_1_1726)

2. Ketol-acid reductoisomerase (2-Acetolactate) (KARA2), EC 1.1.1.86
   (S)-2-Aceto-2-hydroxybutanoate + H+ + NADPH ⇌ (R)-2,3-Dihydroxy-3-methylpentanoate + NADP+  (cytosol)
   Genes: NZ_CP089331_1_1724

3. Dihydroxy-acid dehydratase (2,3-dihydroxy-3-methylpentanoate) (DHAD2), EC 4.2.1.9
   (R)-2,3-Dihydroxy-3-methylpentanoate → (S)-3-Methyl-2-oxopentanoate + H2O  (cytosol)
   Genes: NZ_CP089331_1_1727

4. Isoleucine transaminase (ILETA), EC 2.6.1.42
   2-Oxoglutarate + L-Isoleucine ⇌ (S)-3-Methyl-2-oxopentanoate + L-Glutamate  (cytosol)
   Genes: NZ_CP089331_1_362

5. Leucine transaminase (irreversible) (LEUTAi), EC 2.6.1.67
   4-Methyl-2-oxopentanoate + L-Glutamate → 2-Oxoglutarate + L-Leucine  (cytosol)
   Genes: NZ_CP089331_1_362

6. Valine transaminase (VALTA), EC 2.6.1.6
   2-Oxoglutarate + L-Valine ⇌ 3-Methyl-2-oxobutanoate + L-Glutamate  (cytosol)
   Genes: NZ_CP089331_1_362

7. 2-isopropylmalate synthase (IPPS), EC 2.3.3.13
   3-Methyl-2-oxobutanoate + Acetyl-CoA + H2O → 3-Carboxy-3-hydroxy-4-methylpentanoate + CoA + H+  (cytosol)
   Genes: NZ_CP089331_1_1715 or NZ_CP089331_1_363

8. 2-isopropylmalate hydratase (IPPMIb), EC 4.2.1.33
   2-Isopropylmaleate + H2O ⇌ 3-Carboxy-3-hydroxy-4-methylpentanoate  (cytosol)
   Genes: NZ_CP089331_1_562 or NZ_CP089331_1_563 or (NZ_CP089331_1_562 and NZ_CP089331_1_563)

9. Acetolactate synthase (ACLS), EC 2.2.1.6
   H+ + 2 Pyruvate → (S)-2-Acetolactate + CO2  (cytosol)
   Genes: NZ_CP089331_1_1469 or NZ_CP089331_1_1725 or NZ_CP089331_1_1726 or (NZ_CP089331_1_1469 and NZ_CP089331_1_1726) or (NZ_CP089331_1_1725 and NZ_CP089331_1_1726)

10. Ketol-acid reductoisomerase (2,3-dihydroxy-3-methylbutanoate) (KARA1), EC 1.1.1.86
   (R)-2,3-Dihydroxy-3-methylbutanoate + NADP+ ⇌ (S)-2-Acetolactate + H+ + NADPH  (cytosol)
   Genes: NZ_CP089331_1_1724

11. Dihydroxy-acid dehydratase (2,3-dihydroxy-3-methylbutanoate) (DHAD1), EC 4.2.1.9
   (R)-2,3-Dihydroxy-3-methylbutanoate → 3-Methyl-2-oxobutanoate + H2O  (cytosol)
   Genes: NZ_CP089331_1_1727

12. 3-isopropylmalate dehydrogenase (IPMD), EC 1.1.1.85
   3-Carboxy-2-hydroxy-4-methylpentanoate + NAD+ → 3-Carboxy-4-methyl-2-oxopentanoate + H+ + NADH  (cytosol)
   Genes: NZ_CP089331_1_564

13. 2-Oxo-4-methyl-3-carboxypentanoate decarboxylation (OMCDC), EC 1.1.1.85
   3-Carboxy-4-methyl-2-oxopentanoate + H+ → 4-Methyl-2-oxopentanoate + CO2  (cytosol)
   Genes: none (spontaneous)

14. 3-isopropylmalate dehydratase (IPPMIa), EC 4.2.1.33
   3-Carboxy-2-hydroxy-4-methylpentanoate ⇌ 2-Isopropylmaleate + H2O  (cytosol)
   Genes: NZ_CP089331_1_562 or NZ_CP089331_1_563 or (NZ_CP089331_1_562 and NZ_CP089331_1_563)